One subsystem of P_copri_DSM18205 (cumbof/muODE), a genome-scale metabolic model of an organism or community that the file does not name: 47 reactions and 6 genes.

reaction | equation | compartment | EC | gene rule | PMID
Ethanol:NAD+ oxidoreductase | NAD + Ethanol <=> H+ + NADH + Acetaldehyde | cytosol | 1.1.1.1 | NZ_GG662007_1_281 or NZ_GG662014_1_427 | -
Acetaldehyde:NAD+ oxidoreductase | H2O + NAD + Acetaldehyde => 2 H+ + NADH + Acetate | cytosol | 1.2.1.3 | NZ_GG662014_1_295 or NZ_GG662014_1_735 | -
Acetaldehyde:NADP+ oxidoreductase | H2O + NADP + Acetaldehyde => 2 H+ + NADPH + Acetate | cytosol | 1.2.1.5 | - | -
3-aminopropanal:NAD+ oxidoreductase | 2 H+ + NADH + beta-Alanine <=> H2O + NAD + 3-Aminopropanal | cytosol | 1.2.1.3 | NZ_GG662014_1_295 or NZ_GG662014_1_735 | -
Glycerol:NAD+ oxidoreductase | NAD + Glycerol <=> H+ + NADH + D-Glyceraldehyde | cytosol | 1.1.1.21 | NZ_GG662007_1_281 or NZ_GG662014_1_348 or NZ_GG662014_1_427 or NZ_GG662014_1_564 | -
Retinol:NAD+ oxidoreductase | NAD + Retinol <=> H+ + NADH + Retinal | cytosol | 1.1.1.1 | NZ_GG662007_1_281 or NZ_GG662014_1_427 | -
(R)-Mevalonate:NAD+ oxidoreductase | NADH + Mevaldate => NAD + Mevalonic acid | cytosol | 1.1.1.1 | NZ_GG662007_1_281 or NZ_GG662014_1_427 | -
Propane-1,3-diol:NAD+ 1-oxidoreductase | H+ + NADH + Propanal <=> NAD + Optal | cytosol | 1.1.1.1 | NZ_GG662007_1_281 or NZ_GG662014_1_427 | -
Phenylethylalcohol:NAD+ oxidoreductase | NAD + 2-phenylethanol <=> H+ + NADH + alpha-Tolualdehyde | cytosol | 1.1.1.1 | NZ_GG662007_1_281 or NZ_GG662014_1_427 | -
Phenylacetaldehyde:NAD+ oxidoreductase | H2O + NAD + alpha-Tolualdehyde <=> H+ + NADH + PACT | cytosol | 1.2.1.5 | NZ_GG662014_1_295 | -
Aldehyde:NADP+ oxidoreductase | H2O + NADP + alpha-Tolualdehyde <=> H+ + NADPH + PACT | cytosol | 1.2.1.5 | NZ_GG662014_1_295 | -
3,4-Dihydroxyphenylacetaldehyde:NAD+ oxidoreductase | H2O + NAD + Protocatechuatealdehyde <=> 2 H+ + NADH + Homoprotocatechuate | cytosol | 1.2.1.3 | NZ_GG662014_1_295 or NZ_GG662014_1_735 | -
3,4-Dihydroxyphenylacetaldehyde:NADP+ oxidoreductase | H2O + NADP + Protocatechuatealdehyde <=> 2 H+ + NADPH + Homoprotocatechuate | cytosol | 1.2.1.5 | NZ_GG662014_1_295 | -
4-Hydroxyphenylethanol:NAD+ oxidoreductase | NAD + Tyrosol <=> H+ + NADH + 4-Hydroxyphenylacetaldehyde | cytosol | 1.1.1.1 | NZ_GG662007_1_281 or NZ_GG662014_1_427 | -
4-Hydroxyphenylacetaldehyde:NAD+ oxidoreductase | H2O + NAD + 4-Hydroxyphenylacetaldehyde <=> 2 H+ + NADH + 4-Hydroxyphenylacetate | cytosol | 1.2.1.29 | - | -
4-Hydroxyphenylacetaldehyde:NADP+ oxidoreductase | H2O + NADP + 4-Hydroxyphenylacetaldehyde <=> 2 H+ + NADPH + 4-Hydroxyphenylacetate | cytosol | 1.2.1.5 | NZ_GG662014_1_295 | -
rxn03282 | NAD + 5beta-Cholestane-3alpha,7alpha,26-triol <=> H+ + NADH + 3alpha,7alpha-Dihydroxy-5beta-cholestan-26-al | cytosol | 1.1.1.1 | NZ_GG662007_1_281 or NZ_GG662014_1_427 | -
3,4-Dihydroxyphenylethyleneglycol:NAD+ oxidoreductase | NAD + 3,4-Dihydroxyphenylethyleneglycol <=> H+ + NADH + 3,4-Dihydroxymandelaldehyde | cytosol | 1.1.1.1 | NZ_GG662007_1_281 or NZ_GG662014_1_427 | -
3,4-Dihydroxymandelaldehyde:NAD+ oxidoreductase | H2O + NAD + 3,4-Dihydroxymandelaldehyde <=> 2 H+ + NADH + Dihydroxymandelic acid | cytosol | 1.2.1.3 | NZ_GG662014_1_295 or NZ_GG662014_1_735 | -
3,4-Dihydroxymandelaldehyde:NADP+ oxidoreductase | H2O + NADP + 3,4-Dihydroxymandelaldehyde <=> 2 H+ + NADPH + Dihydroxymandelic acid | cytosol | 1.2.1.5 | NZ_GG662014_1_295 | -
3-Methoxy-4-hydroxyphenylacetaldehyde:NAD+ oxidoreductase | H2O + NAD + 3-Methoxy-4-hydroxyphenylacetaldehyde <=> 2 H+ + NADH + Homovanillate | cytosol | 1.2.1.5 | NZ_GG662014_1_295 | -
3-Methoxy-4-hydroxyphenylacetaldehyde:NADP+ oxidoreductase | H2O + NADP + 3-Methoxy-4-hydroxyphenylacetaldehyde <=> 2 H+ + NADPH + Homovanillate | cytosol | 1.2.1.5 | NZ_GG662014_1_295 | -
3-Methoxy-4-hydroxyphenylglycolaldehyde:NAD+ oxidoreductase | H2O + NAD + 3-Methoxy-4-hydroxyphenylglycolaldehyde <=> 2 H+ + NADH + Vanillylmandelic acid | cytosol | 1.2.1.3 | NZ_GG662014_1_295 or NZ_GG662014_1_735 | -
3-Methoxy-4-hydroxyphenylglycolaldehyde:NADP+ oxidoreductase | H2O + NADP + 3-Methoxy-4-hydroxyphenylglycolaldehyde <=> 2 H+ + NADPH + Vanillylmandelic acid | cytosol | 1.2.1.5 | NZ_GG662014_1_295 | -
3-Methylimidazole acetaldehyde:NAD+ oxidoreductase | H2O + NAD + Methylimidazoleacetaldehyde <=> 2 H+ + NADH + Methylimidazoleacetate | cytosol | 1.2.1.5 | NZ_GG662014_1_295 | -
3-Methylbutanol:NAD(P) oxidoreductase | NAD + Isoamyl alcohol <=> H+ + NADH + 3-Methylbutanal | cytosol | 1.1.1.1 | NZ_GG662007_1_281 or NZ_GG662014_1_427 | -
1-hydroxymethylnaphthalene:NAD+ oxidoreductase | NAD + 1-Naphthalenemethanol <=> H+ + NADH + 1-Naphthaldehyde | cytosol | 1.1.1.1 | NZ_GG662007_1_281 or NZ_GG662014_1_427 | -
(2-naphthyl)methanol:NAD+ oxidoreductase | NAD + (2-Naphthyl)methanol <=> H+ + NADH + 2-Naphthaldehyde | cytosol | 1.1.1.1 | NZ_GG662007_1_281 or NZ_GG662014_1_427 | -
Chloral:NAD(P)+ oxidoreductase | NAD + Chloral hydrate => 2 H+ + NADH + Trichloroacetate | cytosol | 1.2.1.5 | NZ_GG662014_1_295 | -
Trichloroethanol:NAD+ oxidoreductase | H+ + NADH + Chloral hydrate => H2O + NAD + Trichloroethanol | cytosol | 1.1.1.1 | NZ_GG662007_1_281 or NZ_GG662014_1_427 | -
aldehyde dehydrogenase [NAD(P)+] | H2O + NAD + Butanal => 2 H+ + NADH + Butyrate | cytosol | 1.2.1.5 | NZ_GG662014_1_295 | -
aldehyde dehydrogenase (indole-3-acetaldehyde, NADP), mitochondrial | H2O + NADP + Indoleacetaldehyde <=> 2 H+ + NADPH + Indoleacetate | cytosol | 1.2.1.5 | NZ_GG662014_1_295 | -
aldehyde dehydrogenase [NAD(P)+] | H2O + NAD + Decanal <=> 2 H+ + NADH + Decanoate | cytosol | 1.2.1.5 | NZ_GG662014_1_295 | -
aldehyde dehydrogenase [NAD(P)+] | H2O + NAD + Dodecanal <=> 2 H+ + NADH + ddca | cytosol | 1.2.1.5 | NZ_GG662014_1_295 | -
aldehyde dehydrogenase [NAD(P)+] | H2O + NAD + tetradecanal <=> 2 H+ + NADH + Myristic acid | cytosol | 1.2.1.5 | NZ_GG662014_1_295 | -
aldehyde dehydrogenase [NAD(P)+] | H2O + NAD + pentanal <=> 2 H+ + NADH + Valerate | cytosol | 1.2.1.5 | NZ_GG662014_1_295 | -
aldehyde dehydrogenase [NAD(P)+] | H2O + NAD + hexanal <=> 2 H+ + NADH + Hexanoate | cytosol | 1.2.1.5 | NZ_GG662014_1_295 | -
aldehyde dehydrogenase [NAD(P)+] | H2O + NAD + Heptanal <=> 2 H+ + NADH + HPA | cytosol | 1.2.1.5 | NZ_GG662014_1_295 | -
aldehyde dehydrogenase [NAD(P)+] | H2O + NAD + nonanal <=> 2 H+ + NADH + Nonanoate | cytosol | 1.2.1.5 | NZ_GG662014_1_295 | -
alcophosphamide:NAD+ oxidoreductase | H+ + NADH + Aldophosphamide <=> NAD + Alcophosphamide | cytosol | 1.1.1.1 | NZ_GG662007_1_281 or NZ_GG662014_1_427 | -
carboxyphosphamide:NAD+ oxidoreductase | H2O + NAD + Aldophosphamide <=> 2 H+ + NADH + Carboxyphosphamide | cytosol | 1.2.1.5 | NZ_GG662014_1_295 | -
carboxyphosphamide:NADP+ oxidoreductase | H2O + NADP + Aldophosphamide <=> 2 H+ + NADPH + Carboxyphosphamide | cytosol | 1.2.1.5 | NZ_GG662014_1_295 | -
2-phenyl-1,3-propanediol monocarbamate:NAD+ oxidoreductase | NAD + 2-Phenyl-1,3-propanediol monocarbamate <=> H+ + NADH + 3-Carbamoyl-2-phenylpropionaldehyde | cytosol | 1.1.1.1 | NZ_GG662007_1_281 or NZ_GG662014_1_427 | -
3-carbamoyl-2-phenylpropionaldehyde:NAD+ oxidoreductase | H2O + NAD + 3-Carbamoyl-2-phenylpropionaldehyde <=> 2 H+ + NADH + 3-Carbamoyl-2-phenylpropionic acid | cytosol | 1.2.1.5 | NZ_GG662014_1_295 | -
4-hydroxy-5-phenyltetrahydro-1,3-oxazin-2-one:NAD+ oxidoreductase | NAD + 4-Hydroxy-5-phenyltetrahydro-1,3-oxazin-2-one <=> H+ + NADH + 5-Phenyl-1,3-oxazinane-2,4-dione | cytosol | 1.1.1.1 | NZ_GG662007_1_281 or NZ_GG662014_1_427 | -
trans-3-Chloro-2-propene-1-ol:NAD+ oxidoreductase | NAD + trans-3-Chloro-2-propene-1-ol <=> H+ + NADH + 3-Chloroallyl aldehyde | cytosol | 1.1.1.1 | NZ_GG662007_1_281 or NZ_GG662014_1_427 | -
cis-3-Chloro-2-propene-1-ol:NAD+ oxidoreductase | NAD + cis-3-Chloro-2-propene-1-ol <=> H+ + NADH + cis-3-Chloroallyl aldehyde | cytosol | 1.1.1.1 | NZ_GG662007_1_281 or NZ_GG662014_1_427 | -

Subsystem: L-tryptophan degradation V (side chain pathway)